One subsystem of Path2Models BMID000000142812, a genome-scale metabolic model of Chlamydia trachomatis E/SotonE4: 12 reactions and 15 genes.
The model assigns no subsystems; reactions are grouped by the KEGG pathway of their KEGG reaction, so a group may be only a fragment of its pathway. Arrows are two-way because the pipeline did not curate directions.

1. 2-Phospho-D-glycerate 2,3-phosphomutase, EC 5.4.2.1, 5.4.2.4
   3-phospho-D-glycerate ⇌ 2-phospho-D-glycerate  (intracellular)
   Genes: SOTONE4_00766 or MetaCyc_GJU4_763_MONOMER

2. 2-phospho-D-glycerate hydro-lyase (phosphoenolpyruvate-forming), EC 4.2.1.11
   H2O + phosphoenolpyruvate ⇌ 2-phospho-D-glycerate  (intracellular)
   Genes: SOTONE4_00619 or MetaCyc_GJU4_618_MONOMER

3. ATP:D-fructose-6-phosphate 1-phosphotransferase, EC 2.7.1.11
   H(+) + D-fructofuranose 1,6-bisphosphate(4-) + ADP ⇌ ATP + beta-D-fructofuranose 6-phosphate(2-)  (intracellular)
   Genes: SOTONE4_00209

4. D-Fructose-1,6-bisphosphate 1-phosphohydrolase, EC 3.1.3.11
   H2O + D-fructofuranose 1,6-bisphosphate(4-) ⇌ beta-D-fructofuranose 6-phosphate(2-) + phosphate  (intracellular)
   Genes: SOTONE4_00209

5. (S)-malate:NAD+ oxidoreductase, EC 1.1.1.299, 1.1.1.37, 1.1.1.38
   H(+) + NADH(2-) + oxaloacetate ⇌ NAD(+) + (S)-malate  (intracellular)
   Genes: SOTONE4_00395

6. phosphate:oxaloacetate carboxy-lyase (adding phosphate;phosphoenolpyruvate-forming), EC 4.1.1.31
   H(+) + oxaloacetate + phosphate ⇌ CO(2) + H2O + phosphoenolpyruvate  (intracellular)
   Genes: SOTONE4_00754

7. pyruvate:ferredoxin 2-oxidoreductase (CoA-acetylating), EC 1.2.7.-, 1.2.7.1
   H(+) + CO(2) + reduced ferredoxin + acetyl-CoA(4-) ⇌ CoA + oxidized ferredoxin + pyruvate  (intracellular)
   Genes: SOTONE4_00253 or SOTONE4_00254 or SOTONE4_00255 or SOTONE4_00589

8. ATP:pyruvate,water phosphotransferase, EC 2.7.9.2
   H2O + pyruvate + ATP ⇌ 2 H(+) + AMP + phosphoenolpyruvate + phosphate  (intracellular)
   Genes: SOTONE4_00347

9. D-fructose-1,6-bisphosphate D-glyceraldehyde-3-phosphate-lyase (glycerone-phosphate-forming), EC 4.1.2.13
   D-fructofuranose 1,6-bisphosphate(4-) ⇌ D-glyceraldehyde 3-phosphate + glycerone phosphate  (intracellular)
   Genes: MetaCyc_GJU4_226_MONOMER

10. 5,10-Methylenetetrahydrofolate:glycine hydroxymethyltransferase, EC 2.1.2.1
   (6R)-5,10-methylenetetrahydrofolate + H2O + glycine ⇌ L-serine + (6S)-5,6,7,8-tetrahydrofolate  (intracellular)
   Genes: SOTONE4_00456 or MetaCyc_GJU4_458_MONOMER

11. 5,10-methylenetetrahydromethanopterin:glycine hydroxymethyltransferase, EC 2.1.2.-, 2.1.2.1
   H2O + glycine + 5,10-methylenetetrahydromethanopterin(3-) ⇌ L-serine + 5,6,7,8-tetrahydromethanopterin(3-)  (intracellular)
   Genes: SOTONE4_00456

12. L-Serine:glyoxylate aminotransferase, EC 2.6.1.45
   L-serine + glyoxylate ⇌ glycine + 3-hydroxypyruvate  (intracellular)
   Genes: SOTONE4_00456

Subsystem: Methane metabolism